One subsystem of Path2Models BMID000000140633, a genome-scale metabolic model of Buchnera aphidicola str. Ak (Acyrthosiphon kondoi): 17 reactions and 19 genes.
The model assigns no subsystems; reactions are grouped by the KEGG pathway of their KEGG reaction, so a group may be only a fragment of its pathway. Arrows are two-way because the pipeline did not curate directions.

reaction | equation | compartment | EC | gene rule | PMID
ATP:L-aspartate 4-phosphotransferase | ATP + L-aspartate(1-) ⇌ 4-phosphonato-L-aspartic acid(2-) + ADP | intracellular | 2.7.2.4 | BAKON_195 or MetaCyc_BU194_MONOMER | -
L-Aspartate-4-semialdehyde:NADP+ oxidoreductase (phosphorylating) | H(+) + 4-phosphonato-L-aspartic acid(2-) + NADPH ⇌ L-aspartate 4-semialdehyde + NADP(+) + phosphate | intracellular | 1.2.1.11 | BAKON_451 or MetaCyc_BU448_MONOMER | -
L-Homoserine:NAD+ oxidoreductase | H(+) + NADH(2-) + L-aspartate 4-semialdehyde ⇌ L-homoserine zwitterion + NAD(+) | intracellular | 1.1.1.3 | BAKON_195 | -
L-homoserine:NADP+ oxidoreductase | H(+) + L-aspartate 4-semialdehyde + NADPH ⇌ L-homoserine zwitterion + NADP(+) | intracellular | 1.1.1.3 | BAKON_195 or MetaCyc_BU194_MONOMER | -
Methylthioadenosine methylthioribohydrolase | adenine + 5-S-methyl-5-thio-alpha-D-ribofuranose ⇌ 5'-S-methyl-5'-thioadenosine + H2O | intracellular | 3.2.2.16, 3.2.2.9 | BAKON_211 or MetaCyc_BU210_MONOMER | -
S-adenosylmethioninamine:putrescine 3-aminopropyltransferase | H(+) + spermidine(3+) + 5'-S-methyl-5'-thioadenosine ⇌ putrescine + S-adenosylmethioninaminium | intracellular | 2.5.1.16 | BAKON_210 or MetaCyc_BU209_MONOMER | -
S-adenosyl-L-methionine carboxy-lyase [(5-deoxy-5-adenosyl)(3-aminopropyl)methylsulfonium-forming] | H(+) + S-adenosyl-L-methionine ⇌ CO(2) + S-adenosylmethioninaminium | intracellular | 4.1.1.50 | BAKON_209 or MetaCyc_BU208_MONOMER | -
S-adenosylmethioninamine:spermidine 3-aminopropyltransferase | H(+) + 5'-S-methyl-5'-thioadenosine + spermine(4+) ⇌ spermidine(3+) + S-adenosylmethioninaminium | intracellular | 2.5.1.16, 2.5.1.22 | BAKON_210 | -
S-Adenosyl-L-homocysteine homocysteinylribohydrolase | adenine + S-(5-deoxy-D-ribos-5-yl)-L-homocysteine zwitterion ⇌ S-adenosyl-L-homocysteine + H2O | intracellular | 3.2.2.9 | BAKON_211 or MetaCyc_BU210_MONOMER | -
S-Adenosyl-L-methionine:L-homocysteine S-methyltransferase | H(+) + S-adenosyl-L-homocysteine + L-methionine zwitterion ⇌ homocysteine zwitterion + S-adenosyl-L-methionine | intracellular | 2.1.1.-, 2.1.1.10 | BAKON_030 | -
ATP:L-methionine S-adenosyltransferase | H2O + ATP + L-methionine zwitterion ⇌ diphosphate(3-) + S-adenosyl-L-methionine + phosphate | intracellular | 2.5.1.6 | BAKON_411 or MetaCyc_BU408_MONOMER | -
5-Methyltetrahydropteroyltri-L-glutamate:L-homocysteine S-methyltransferase | homocysteine zwitterion + 5-methyltetrahydropteroyltri-L-glutamate(4-) ⇌ tetrahydropteroyltri-L-glutamate(4-) + L-methionine zwitterion | intracellular | 2.1.1.14 | BAKON_030 or MetaCyc_BU030_MONOMER | -
5-Methyltetrahydrofolate:L-homocysteine S-methyltransferase | L-methionine zwitterion + (6S)-5,6,7,8-tetrahydrofolate ⇌ homocysteine zwitterion + 5-methyltetrahydrofolate(2-) | intracellular | 2.1.1.13, 2.1.1.14 | BAKON_030 or MetaCyc_BU030_MONOMER | -
Trimethylaminoacetate:L-homosysteine S-methyltransferase | homocysteine zwitterion + betaine ⇌ N,N-dimethylglycine zwitterion + L-methionine zwitterion | intracellular | 2.1.1.5 | BAKON_030 | -
N-Formyl-L-methionine amidohydrolase | H2O + N-formyl-L-methioninate ⇌ formate + L-methionine zwitterion | intracellular | 3.5.1.31 | MetaCyc_BU496_MONOMER | -
O3-acetyl-L-serine:hydrogen-sulfide 2-amino-2-carboxyethyltransferase | acetate + L-cysteine zwitterion ⇌ O-acetyl-L-serine zwitterion + hydrogen sulfide | intracellular | 2.5.1.47, 2.5.1.49, 2.5.1.65, 4.2.99.8 | BAKON_066 or MetaCyc_BU066_MONOMER | -
acetyl-CoA:L-serine O-acetyltransferase | CoA + O-acetyl-L-serine zwitterion ⇌ acetyl-CoA(4-) + L-serine | intracellular | 2.3.1.30 | BAKON_054 or MetaCyc_BU054_MONOMER | -

Subsystem: Cysteine and methionine metabolism